beta-Alanine metabolism in Priestia filamentosa
Subsystem of KBase model GCF_000972245.3, a genome-scale metabolic model of Priestia filamentosa. It holds 5 reactions and 15 genes.
The model file names no subsystems; reactions are grouped by the subsystem or pathway that their identifiers have in BiGG, VMH, KEGG or MetaCyc, so a group may be only a fragment of its pathway.

1. 3-Oxopropanoate:NAD+ oxidoreductase (decarboxylating, CoA-acetylating), EC 1.2.1.18, 1.2.1.27
   NAD + CoA + 3-Oxopropanoate ⇌ NADH + CO2 + Acetyl-CoA  (cytosol)
   Genes: BEH_RS09610 and BEH_RS08235

2. L-Alanine:3-oxopropanoate aminotransferase, EC 2.6.1.18
   L-Alanine + 3-Oxopropanoate ⇌ Pyruvate + beta-Alanine  (cytosol)
   Genes: BEH_RS13360

3. 3-aminopropanal:NAD+ oxidoreductase, EC 1.2.1.-, 1.2.1.19, 1.2.1.3
   NADH + 2 H+ + beta-Alanine ⇌ H2O + NAD + 3-Aminopropanal  (cytosol)
   Genes: BEH_RS14635 and BEH_RS13115 and BEH_RS13495 and BEH_RS11990 and BEH_RS03245 and BEH_RS13365 and BEH_RS02425 and BEH_RS09465

4. (R)-Pantoate:beta-alanine ligase (AMP-forming), EC 6.3.2.1
   ATP + beta-Alanine + Pantoate → PPi + AMP + 2 H+ + PAN  (cytosol)
   Genes: BEH_RS05445

5. 3-Hydroxypropionyl-CoA hydro-lyase, EC 4.2.1.116, 4.2.1.17
   3-Hydroxypropanoyl-CoA ⇌ H2O + Acrylyl-CoA  (cytosol)
   Genes: BEH_RS11175 and BEH_RS11170 and BEH_RS20945

Genes: BEH_RS09610, BEH_RS08235, BEH_RS13360, BEH_RS11175, BEH_RS11170, BEH_RS20945, BEH_RS14635, BEH_RS13115, BEH_RS13495, BEH_RS11990, BEH_RS03245, BEH_RS13365, BEH_RS02425, BEH_RS09465, BEH_RS05445